Beta oxidation of even-chain fatty acids (mitochondrial) in Homo sapiens
Subsystem of blankName (saracardoso/Metabolic_Models), a genome-scale metabolic model of Homo sapiens. It holds 59 reactions and 13 genes.

- docosanoyl-CoA + FAD => (2E)-docosenoyl-CoA + FADH2 in the mitochondria. MAR03107 (EC 1.3.8.7, 1.3.8.8, 1.3.8.9, 1.3.99.-), encoded by ACADVL or ACADL or ACADM or ACAD9.
- (2E)-docosenoyl-CoA + H2O => 3-hydroxydocosanoyl-CoA in the mitochondria. MAR03108 (EC 4.2.1.17), encoded by HADHA and EHHADH and ECHS1.
- 3-hydroxydocosanoyl-CoA + NAD+ => 3-oxodocosanoyl-CoA + H+ + NADH in the mitochondria. MAR03109 (EC 1.1.1.35, 1.1.1.211), encoded by HSD17B10 and HADHA and HADH.
- 3-oxodocosanoyl-CoA + CoA => acetyl-CoA + eicosanoyl-CoA in the mitochondria. MAR03110 (EC 2.3.1.16, 1.1.1.211), encoded by HADHA and HADHB and ACAA2.
- eicosanoyl-CoA + FAD => (2E)-eicosenoyl-CoA + FADH2 in the mitochondria. MAR03111 (EC 1.3.8.7, 1.3.8.8, 1.3.8.9, 1.3.99.-), encoded by ACADVL or ACADL or ACADM or ACAD9.
- (2E)-eicosenoyl-CoA + H2O => 3-hydroxyeicosanoyl-CoA in the mitochondria. MAR03112 (EC 4.2.1.17), encoded by HADHA and EHHADH and ECHS1.
- 3-hydroxyeicosanoyl-CoA + NAD+ => 3-oxoeicosanoyl-CoA + H+ + NADH in the mitochondria. MAR03113 (EC 1.1.1.35, 1.1.1.211), encoded by HSD17B10 and HADHA and HADH.
- 3-oxoeicosanoyl-CoA + CoA => acetyl-CoA + stearoyl-CoA in the mitochondria. MAR03114 (EC 2.3.1.16, 1.1.1.211), encoded by HADHA and HADHB and ACAA2.
- FAD + stearoyl-CoA => (2E)-octadecenoyl-CoA + FADH2 in the mitochondria. MAR03115 (EC 1.3.8.7, 1.3.8.8, 1.3.8.9, 1.3.99.-), encoded by ACADVL or ACADL or ACADM or ACAD9.
- (2E)-octadecenoyl-CoA + H2O => 3-hydroxyoctadecanoyl-CoA in the mitochondria. MAR03116 (EC 4.2.1.17), encoded by HADHA and EHHADH and ECHS1. Rhea 35349, 35347; KEGG R07760.
- 3-hydroxyoctadecanoyl-CoA + NAD+ => 3-oxooctadecanoyl-CoA + H+ + NADH in the mitochondria. MAR03117 (EC 1.1.1.35, 1.1.1.211), encoded by HSD17B10 and HADHA and HADH. Rhea 35276, 35275.
- 3-oxooctadecanoyl-CoA + CoA => acetyl-CoA + palmitoyl-CoA in the mitochondria. MAR03118 (EC 2.3.1.16, 1.1.1.211), encoded by HADHA and HADHB and ACAA2.
- FAD + palmitoyl-CoA => (2E)-hexadecenoyl-CoA + FADH2 in the mitochondria. MAR03121 (EC 1.3.8.7, 1.3.8.8, 1.3.8.9, 1.3.99.-), encoded by ACADVL or ACADL or ACADM or ACAD9. PMID 13295225, 1540149. KEGG R01279; MetaNetX MNXR125070.
- (2E)-hexadecenoyl-CoA + H2O => (S)-3-hydroxyhexadecanoyl-CoA in the mitochondria. MAR03122 (EC 4.2.1.17), encoded by HADHA and EHHADH and ECHS1. PMID 8012501, 8188243, 1550553. KEGG R04738; MetaNetX MNXR105372, MNXR97892.
- (S)-3-hydroxyhexadecanoyl-CoA + NAD+ => 3-oxopalmitoyl-CoA + H+ + NADH in the mitochondria. MAR03123 (EC 1.1.1.35, 1.1.1.211), encoded by HSD17B10 and HADHA and HADH. PMID 10231530, 10329704, 1550553, 1651711, 7150615, 8188243, 8687463, 9553139. KEGG R04737; MetaNetX MNXR100548, MNXR105371.
- 3-oxopalmitoyl-CoA + CoA => acetyl-CoA + myristoyl-CoA in the mitochondria. MAR03125 (EC 2.3.1.16, 1.1.1.211), encoded by HADHA and HADHB and ACAA2. PMID 10706581, 1121274, 1679347, 3194209, 6378901, 8241273. KEGG R03991; MetaNetX MNXR95203.
- FAD + myristoyl-CoA => (2E)-tetradecenoyl-CoA + FADH2 in the mitochondria. MAR03128 (EC 1.3.8.7, 1.3.8.8, 1.3.8.9, 1.3.99.-), encoded by ACADVL or ACADL or ACADM or ACAD9. PMID 13295225, 1540149. KEGG R03990; MetaNetX MNXR95300.
- (2E)-tetradecenoyl-CoA + H2O => (S)-3-hydroxytetradecanoyl-CoA in the mitochondria. MAR03129 (EC 4.2.1.17), encoded by HADHA and EHHADH and ECHS1. PMID 8012501, 8188243, 1550553. KEGG R04740; MetaNetX MNXR105373, MNXR97891.
- (S)-3-hydroxytetradecanoyl-CoA + NAD+ => 3-oxotetradecanoyl-CoA + H+ + NADH in the mitochondria. MAR03130 (EC 1.1.1.35, 1.1.1.211), encoded by HSD17B10 and HADHA and HADH. PMID 10231530, 10329704, 1550553, 1651711, 7150615, 8188243, 8687463, 9553139, 1550553. KEGG R04739; MetaNetX MNXR100547.
- 3-oxotetradecanoyl-CoA + CoA => acetyl-CoA + lauroyl-CoA in the mitochondria. MAR03132 (EC 2.3.1.16, 1.1.1.211), encoded by HADHA and HADHB and ACAA2. PMID 1121274, 1679347, 3194209, 6378901, 8241273, 1550553. KEGG R03858; MetaNetX MNXR95201.
- FAD + lauroyl-CoA => (2E)-dodecenoyl-CoA + FADH2 in the mitochondria. MAR03135 (EC 1.3.8.7, 1.3.8.8, 1.3.8.9, 1.3.99.-), encoded by ACADVL or ACADL or ACADM or ACAD9. PMID 13295225, 1540149. KEGG R03857; MetaNetX MNXR95299.
- (2E)-dodecenoyl-CoA + H2O => (S)-3-hydroxydodecanoyl-CoA in the mitochondria. MAR03136 (EC 4.2.1.17), encoded by HADHA and EHHADH and ECHS1. PMID 8012501, 8188243, 13295248. KEGG R04170; MetaNetX MNXR97890.
- (S)-3-hydroxydodecanoyl-CoA + NAD+ => 3-oxododecanoyl-CoA + H+ + NADH in the mitochondria. MAR03137 (EC 1.1.1.35, 1.1.1.211), encoded by HSD17B10 and HADHA and HADH. PMID 10231530, 10329704, 1550553, 1651711, 7150615, 8188243, 8687463, 9553139, 8687463. KEGG R04741; MetaNetX MNXR100546.
- 3-oxododecanoyl-CoA + CoA => acetyl-CoA + decanoyl-CoA in the mitochondria. MAR03139 (EC 2.3.1.16, 1.1.1.211), encoded by HADHA and HADHB and ACAA2. PMID 1121274, 1679347, 3194209, 6378901, 8241273, 1550553. Rhea 31185, 31183; KEGG R04742; MetaNetX MNXR95199, MNXR95200.
- decanoyl-CoA + FAD => (2E)-decenoyl-CoA + FADH2 in the mitochondria. MAR03142 (EC 1.3.8.7, 1.3.99.-), encoded by ACADM or ACAD9. PMID 13295225, 3597357. KEGG R04754; MetaNetX MNXR109095.
- (2E)-decenoyl-CoA + H2O => (S)-hydroxydecanoyl-CoA in the mitochondria. MAR03143 (EC 4.2.1.17), encoded by HADHA and EHHADH and ECHS1. PMID 8012501, 8188243, 13295248. KEGG R04744; MetaNetX MNXR97889.
- (S)-hydroxydecanoyl-CoA + NAD+ => 3-oxodecanoyl-CoA + H+ + NADH in the mitochondria. MAR03144 (EC 1.1.1.35, 1.1.1.211), encoded by HSD17B10 and HADHA and HADH. PMID 10231530, 10329704, 1550553, 1651711, 7150615, 8188243, 8687463, 9553139, 8687463. KEGG R04743; MetaNetX MNXR100545.
- 3-oxodecanoyl-CoA + CoA => acetyl-CoA + octanoyl-CoA in the mitochondria. MAR03146 (EC 2.3.1.16, 1.1.1.211), encoded by HADHA and HADHB and ACAA2. PMID 1121274, 1679347, 3194209, 6378901, 8241273, 1550553. Rhea 31089, 31087; KEGG R03778; MetaNetX MNXR95198.
- FAD + octanoyl-CoA => (2E)-octenoyl-CoA + FADH2 in the mitochondria. MAR03149 (EC 1.3.8.7, 1.3.99.-), encoded by ACADM or ACAD9. PMID 13295225, 3597357. KEGG R03777; MetaNetX MNXR95304.
- (2E)-octenoyl-CoA + H2O => (S)-hydroxyoctanoyl-CoA in the mitochondria. MAR03150 (EC 4.2.1.17), encoded by HADHA and EHHADH and ECHS1. PMID 8012501, 8188243, 13295248. KEGG R04746; MetaNetX MNXR97888.
- (S)-hydroxyoctanoyl-CoA + NAD+ => 3-oxooctanoyl-CoA + H+ + NADH in the mitochondria. MAR03151 (EC 1.1.1.35, 1.1.1.211), encoded by HSD17B10 and HADHA and HADH. PMID 10231530, 10329704, 1550553, 1651711, 7150615, 8188243, 8687463, 9553139, 8687463. KEGG R04745; MetaNetX MNXR100544.
- 3-oxooctanoyl-CoA + CoA => acetyl-CoA + hexanoyl-CoA in the mitochondria. MAR03153 (EC 2.3.1.16, 1.1.1.211), encoded by HADHA and HADHB and ACAA2. PMID 1121274, 1679347, 3194209, 6378901, 8241273, 1550553. Rhea 31205, 31203; KEGG R04747; MetaNetX MNXR109092.
- FAD + hexanoyl-CoA => (2E)-hexenoyl-CoA + FADH2 in the mitochondria. MAR03156 (EC 1.3.8.5), encoded by ACADSB. PMID 13295225, 3597357. KEGG R04751; MetaNetX MNXR109093. Closed in the default model.
- (2E)-hexenoyl-CoA + H2O => (S)-hydroxyhexanoyl-CoA in the mitochondria. MAR03157 (EC 4.2.1.17), encoded by HADHA and EHHADH and ECHS1. PMID 8012501, 8188243, 13295248. KEGG R04749; MetaNetX MNXR97886.
- (S)-hydroxyhexanoyl-CoA + NAD+ => 3-oxohexanoyl-CoA + H+ + NADH in the mitochondria. MAR03158 (EC 1.1.1.35, 1.1.1.211), encoded by HSD17B10 and HADHA and HADH. PMID 10231530, 10329704, 1550553, 1651711, 7150615, 8188243, 8687463, 9553139, 8687463. KEGG R04748; MetaNetX MNXR100543.
- 3-oxohexanoyl-CoA + CoA => acetyl-CoA + butyryl-CoA in the mitochondria. MAR03160 (EC 2.3.1.16, 1.1.1.211), encoded by HADHA and HADHB and ACAA2. PMID 10806397, 1121274, 1679347, 1735445, 1979337, 2048733, 3194209, 6378901, 8241273, 1550553. KEGG R01177; MetaNetX MNXR95196.
- (9E)-tetradecenoyl-CoA + 6 CoA + 5 FAD + 6 H2O + 6 NAD+ => 7 acetyl-CoA + 5 FADH2 + 6 H+ + 6 NADH in the mitochondria. MAR03398 (EC 4.2.1.17, 1.1.1.35, 1.1.1.211, 1.3.8.7, 1.3.8.8, 1.3.8.9, 2.3.1.16), encoded by ACAA1 or HSD17B10 or ACADVL or HADHA or ACADL or ACADM or ECHS1 or HADHB or HADH or ACAA2 or ACAD9.
- (13Z)-octadecenoyl-CoA + 8 CoA + 7 FAD + 8 H2O + 8 NAD+ => 9 acetyl-CoA + 7 FADH2 + 8 H+ + 8 NADH in the mitochondria. MAR03406 (EC 4.2.1.17, 1.1.1.35, 1.1.1.211, 1.3.8.7, 1.3.8.8, 1.3.8.9, 2.3.1.16), encoded by ACAA1 or HSD17B10 or ACADVL or HADHA or ACADL or ACADM or ECHS1 or HADHB or HADH or ACAA2 or ACAD9.
- (9E)-octadecenoyl-CoA + 8 CoA + 7 FAD + 8 H2O + 8 NAD+ => 9 acetyl-CoA + 7 FADH2 + 8 H+ + 8 NADH in the mitochondria. MAR03407 (EC 4.2.1.17, 1.1.1.35, 1.1.1.211, 1.3.8.7, 1.3.8.8, 1.3.8.9, 2.3.1.16), encoded by ACAA1 or HSD17B10 or ACADVL or HADHA or ACADL or ACADM or ECHS1 or HADHB or HADH or ACAA2 or ACAD9.
- (7Z)-octadecenoyl-CoA + 8 CoA + 7 FAD + 8 H2O + 8 NAD+ => 9 acetyl-CoA + 7 FADH2 + 8 H+ + 8 NADH in the mitochondria. MAR03408 (EC 4.2.1.17, 1.1.1.35, 1.1.1.211, 1.3.8.7, 1.3.8.8, 1.3.8.9, 2.3.1.16), encoded by ACAA1 or HSD17B10 or ACADVL or HADHA or ACADL or ACADM or ECHS1 or HADHB or HADH or ACAA2 or ACAD9.
- (6Z,9Z)-octadecadienoyl-CoA + 8 CoA + 6 FAD + 8 H2O + 8 NAD+ => 9 acetyl-CoA + 6 FADH2 + 8 H+ + 8 NADH in the mitochondria. MAR03409 (EC 4.2.1.17, 1.1.1.35, 1.1.1.211, 1.3.8.7, 1.3.8.8, 1.3.8.9, 2.3.1.16), encoded by ACAA1 or HSD17B10 or ACADVL or HADHA or ACADL or ACADM or ECHS1 or HADHB or HADH or ACAA2 or ACAD9.
- 9-eicosenoyl-CoA + 9 CoA + 8 FAD + 9 H2O + 9 NAD+ => 10 acetyl-CoA + 8 FADH2 + 9 H+ + 9 NADH in the mitochondria. MAR03411 (EC 4.2.1.17, 1.1.1.35, 1.1.1.211, 1.3.8.7, 1.3.8.8, 1.3.8.9, 2.3.1.16), encoded by ACAA1 or HSD17B10 or ACADVL or HADHA or ACADL or ACADM or ECHS1 or HADHB or HADH or ACAA2 or ACAD9.
- (8Z,11Z)-eicosadienoyl-CoA + 9 CoA + 7 FAD + 9 H2O + 9 NAD+ => 10 acetyl-CoA + 7 FADH2 + 9 H+ + 9 NADH in the mitochondria. MAR03413 (EC 4.2.1.17, 1.1.1.35, 1.1.1.211, 1.3.8.7, 1.3.8.8, 1.3.8.9, 2.3.1.16), encoded by ACAA1 or HSD17B10 or ACADVL or HADHA or ACADL or ACADM or ECHS1 or HADHB or HADH or ACAA2 or ACAD9.
- (5Z,8Z,11Z)-eicosatrienoyl-CoA + 9 CoA + 6 FAD + 9 H2O + 9 NAD+ => 10 acetyl-CoA + 6 FADH2 + 9 H+ + 9 NADH in the mitochondria. MAR03414 (EC 4.2.1.17, 1.1.1.35, 1.1.1.211, 1.3.8.7, 1.3.8.8, 1.3.8.9, 2.3.1.16), encoded by ACAA1 or HSD17B10 or ACADVL or HADHA or ACADL or ACADM or ECHS1 or HADHB or HADH or ACAA2 or ACAD9.
- (11Z)-docosenoyl-CoA + 10 CoA + 9 FAD + 10 H2O + 10 NAD+ => 11 acetyl-CoA + 9 FADH2 + 10 H+ + 10 NADH in the mitochondria. MAR03416 (EC 4.2.1.17, 1.1.1.35, 1.1.1.211, 1.3.8.7, 1.3.8.8, 1.3.8.9, 2.3.1.16), encoded by ACAA1 or HSD17B10 or ACADVL or HADHA or ACADL or ACADM or ECHS1 or HADHB or HADH or ACAA2 or ACAD9.
- (7Z,10Z,13Z,16Z)-docosatetraenoyl-CoA + 10 CoA + 6 FAD + 10 H2O + 10 NAD+ => 11 acetyl-CoA + 6 FADH2 + 10 H+ + 10 NADH in the mitochondria. MAR03421 (EC 4.2.1.17, 1.1.1.35, 1.1.1.211, 1.3.8.7, 1.3.8.8, 1.3.8.9, 2.3.1.16), encoded by ACAA1 or HSD17B10 or ACADVL or HADHA or ACADL or ACADM or ECHS1 or HADHB or HADH or ACAA2 or ACAD9.
- (4Z,7Z,10Z,13Z,16Z)-docosapentaenoyl-CoA + 10 CoA + 5 FAD + 10 H2O + 10 NAD+ => 11 acetyl-CoA + 5 FADH2 + 10 H+ + 10 NADH in the mitochondria. MAR03422 (EC 4.2.1.17, 1.1.1.35, 1.1.1.211, 1.3.8.7, 1.3.8.8, 1.3.8.9, 2.3.1.16), encoded by ACAA1 or HSD17B10 or ACADVL or HADHA or ACADL or ACADM or ECHS1 or HADHB or HADH or ACAA2 or ACAD9.
- (11Z,14Z)-eicosadienoyl-CoA + 9 CoA + 7 FAD + 9 H2O + 9 NAD+ => 10 acetyl-CoA + 7 FADH2 + 9 H+ + 9 NADH in the mitochondria. MAR03423 (EC 4.2.1.17, 1.1.1.35, 1.1.1.211, 1.3.8.7, 1.3.8.8, 1.3.8.9, 2.3.1.16), encoded by ACAA1 or HSD17B10 or ACADVL or HADHA or ACADL or ACADM or ECHS1 or HADHB or HADH or ACAA2 or ACAD9.
- (13Z,16Z)-docosadienoyl-CoA + 10 CoA + 8 FAD + 10 H2O + 10 NAD+ => 11 acetyl-CoA + 8 FADH2 + 10 H+ + 10 NADH in the mitochondria. MAR03424 (EC 4.2.1.17, 1.1.1.35, 1.1.1.211, 1.3.8.7, 1.3.8.8, 1.3.8.9, 2.3.1.16), encoded by ACAA1 or HSD17B10 or ACADVL or HADHA or ACADL or ACADM or ECHS1 or HADHB or HADH or ACAA2 or ACAD9.
- 10,13,16-docosatrienoyl-CoA + 10 CoA + 7 FAD + 10 H2O + 10 NAD+ => 11 acetyl-CoA + 7 FADH2 + 10 H+ + 10 NADH in the mitochondria. MAR03425 (EC 4.2.1.17, 1.1.1.35, 1.1.1.211, 1.3.8.7, 1.3.8.8, 1.3.8.9, 2.3.1.16), encoded by ACAA1 or HSD17B10 or ACADVL or HADHA or ACADL or ACADM or ECHS1 or HADHB or HADH or ACAA2 or ACAD9.
- 8 CoA + 5 FAD + 8 H2O + linolenoyl-CoA + 8 NAD+ => 9 acetyl-CoA + 5 FADH2 + 8 H+ + 8 NADH in the mitochondria. MAR03426 (EC 4.2.1.17, 1.1.1.35, 1.1.1.211, 1.3.8.7, 1.3.8.8, 1.3.8.9, 2.3.1.16), encoded by ACAA1 or HSD17B10 or ACADVL or HADHA or ACADL or ACADM or ECHS1 or HADHB or HADH or ACAA2 or ACAD9.
- (6Z,9Z,12Z,15Z)-octadecatetraenoyl-CoA + 8 CoA + 4 FAD + 8 H2O + 8 NAD+ => 9 acetyl-CoA + 4 FADH2 + 8 H+ + 8 NADH in the mitochondria. MAR09719 (EC 4.2.1.17, 1.1.1.35, 1.1.1.211, 1.3.8.7, 1.3.8.8, 1.3.8.9, 2.3.1.16), encoded by ACAA1 or HSD17B10 or ACADVL or HADHA or ACADL or ACADM or ECHS1 or HADHB or HADH or ACAA2 or ACAD9.
- (8Z,11Z,14Z,17Z)-eicosatetraenoyl-CoA + 9 CoA + 5 FAD + 9 H2O + 9 NAD+ => 10 acetyl-CoA + 5 FADH2 + 9 H+ + 9 NADH in the mitochondria. MAR03427 (EC 4.2.1.17, 1.1.1.35, 1.1.1.211, 1.3.8.7, 1.3.8.8, 1.3.8.9, 2.3.1.16), encoded by ACAA1 or HSD17B10 or ACADVL or HADHA or ACADL or ACADM or ECHS1 or HADHB or HADH or ACAA2 or ACAD9.
- (5Z,8Z,11Z,14Z,17Z)-eicosapentaenoyl-CoA + 9 CoA + 4 FAD + 9 H2O + 9 NAD+ => 10 acetyl-CoA + 4 FADH2 + 9 H+ + 9 NADH in the mitochondria. MAR03428 (EC 4.2.1.17, 1.1.1.35, 1.1.1.211, 1.3.8.7, 1.3.8.8, 1.3.8.9, 2.3.1.16), encoded by ACAA1 or HSD17B10 or ACADVL or HADHA or ACADL or ACADM or ECHS1 or HADHB or HADH or ACAA2 or ACAD9.
- (7Z,10Z,13Z,16Z,19Z)-docosapentaenoyl-CoA + 10 CoA + 5 FAD + 10 H2O + 10 NAD+ => 11 acetyl-CoA + 5 FADH2 + 10 H+ + 10 NADH in the mitochondria. MAR03429 (EC 4.2.1.17, 1.1.1.35, 1.1.1.211, 1.3.8.7, 1.3.8.8, 1.3.8.9, 2.3.1.16), encoded by ACAA1 or HSD17B10 or ACADVL or HADHA or ACADL or ACADM or ECHS1 or HADHB or HADH or ACAA2 or ACAD9.
- (4Z,7Z,10Z,13Z,16Z,19Z)-docosahexaenoyl-CoA + 10 CoA + 4 FAD + 10 H2O + 10 NAD+ => 11 acetyl-CoA + 4 FADH2 + 10 H+ + 10 NADH in the mitochondria. MAR03430 (EC 4.2.1.17, 1.1.1.35, 1.1.1.211, 1.3.8.7, 1.3.8.8, 1.3.8.9, 2.3.1.16), encoded by ACAA1 or HSD17B10 or ACADVL or HADHA or ACADL or ACADM or ECHS1 or HADHB or HADH or ACAA2 or ACAD9.
- (11Z,14Z,17Z)-eicosatrienoyl-CoA + 9 CoA + 6 FAD + 9 H2O + 9 NAD+ => 10 acetyl-CoA + 6 FADH2 + 9 H+ + 9 NADH in the mitochondria. MAR03431 (EC 4.2.1.17, 1.1.1.35, 1.1.1.211, 1.3.8.7, 1.3.8.8, 1.3.8.9, 2.3.1.16), encoded by ACAA1 or HSD17B10 or ACADVL or HADHA or ACADL or ACADM or ECHS1 or HADHB or HADH or ACAA2 or ACAD9.
- 13,16,19-docosatrienoyl-CoA + 10 CoA + 7 FAD + 10 H2O + 10 NAD+ => 11 acetyl-CoA + 7 FADH2 + 10 H+ + 10 NADH in the mitochondria. MAR03432 (EC 4.2.1.17, 1.1.1.35, 1.1.1.211, 1.3.8.7, 1.3.8.8, 1.3.8.9, 2.3.1.16), encoded by ACAA1 or HSD17B10 or ACADVL or HADHA or ACADL or ACADM or ECHS1 or HADHB or HADH or ACAA2 or ACAD9.
- 10,13,16,19-docosatetraenoyl-CoA + 10 CoA + 6 FAD + 10 H2O + 10 NAD+ => 11 acetyl-CoA + 6 FADH2 + 10 H+ + 10 NADH in the mitochondria. MAR03433 (EC 4.2.1.17, 1.1.1.35, 1.1.1.211, 1.3.8.7, 1.3.8.8, 1.3.8.9, 2.3.1.16), encoded by ACAA1 or HSD17B10 or ACADVL or HADHA or ACADL or ACADM or ECHS1 or HADHB or HADH or ACAA2 or ACAD9.